One subsystem of ymn (TelmaAfonso/DeYeast), a genome-scale metabolic model of Saccharomyces cerevisiae S288C: 518 reactions and 233 genes (part 1 of 2).
The model file names no subsystems; reactions are grouped by the subsystem or pathway that their identifiers have in BiGG, VMH, KEGG or MetaCyc, so a group may be only a fragment of its pathway.

1. H+ diffusion
   H+ [cytoplasm] <=> H+ [nucleus]

2. H+ diffusion
   H+ [cytoplasm] <=> H+ [Golgi]

3. H+ diffusion
   H+ [cytoplasm] <=> H+ [lipid particle]

4. H+ diffusion
   H+ [extracellular] <=> H+ [cytoplasm]

5. H+ diffusion
   H+ [cytoplasm] <=> H+ [endoplasmic reticulum]

6. guanosine transport
   guanosine [extracellular] => guanosine [cytoplasm]

7. guanosine transport
   guanosine [cytoplasm] => guanosine [mitochondrion]

8. hydrogen peroxide transport
   hydrogen peroxide [cytoplasm] <=> hydrogen peroxide [nucleus]

9. hexacosanoyl-CoA transport
   hexacosanoyl-CoA [cytoplasm] <=> hexacosanoyl-CoA [endoplasmic reticulum]

10. hexadecanoate (n-C16:0) transport
   palmitate [extracellular] => palmitate [cytoplasm]

11. fatty acid transport
   palmitate [cytoplasm] => palmitate [peroxisome]

12. hexadecenoate (n-C16:1) transport
   palmitoleate [extracellular] => palmitoleate [cytoplasm]

13. fatty acid transport
   palmitoleate [cytoplasm] => palmitoleate [peroxisome]

14. H+ diffusion
   H+ [cytoplasm] <=> H+ [peroxisome]

15. H+ diffusion
   H+ [cytoplasm] <=> H+ [vacuole]

16. glycerol-3-phosphate shuttle
   glycerol 3-phosphate [cytoplasm] <=> glycerol 3-phosphate [mitochondrion]

17. GDP transport
   GDP [cytoplasm] <=> GDP [nucleus]

18. GDP-alpha-D-mannose transport
   GDP-alpha-D-mannose [cytoplasm] <=> GDP-alpha-D-mannose [Golgi]

19. GDP transport
   GDP [Golgi] <=> GDP [cytoplasm]

20. glyoxylate transport
   glyoxylate [cytoplasm] <=> glyoxylate [extracellular]

21. glyoxylate transport
   glyoxylate [cytoplasm] <=> glyoxylate [peroxisome]

22. glycoaldehyde transport
   glycolaldehyde [extracellular] <=> glycolaldehyde [cytoplasm]

23. glycoaldehyde transport
   glycolaldehyde [cytoplasm] <=> glycolaldehyde [mitochondrion]

24. isobutyl alcohol transport
   isobutanol [cytoplasm] <=> isobutanol [mitochondrion]

25. isobutyl alcohol transport
   isobutanol [cytoplasm] <=> isobutanol [extracellular]

26. isoamyl alcohol transport
   isoamylol [cytoplasm] <=> isoamylol [mitochondrion]

27. isoamyl alcohol transport
   isoamylol [cytoplasm] <=> isoamylol [extracellular]

28. IPC transport
   inositol-P-ceramide D (C26) [Golgi] <=> inositol-P-ceramide D (C26) [endoplasmic reticulum]

29. L-arabinoase transport
   L-arabinose [extracellular] <=> L-arabinose [cytoplasm]

30. L-alanine transport
   L-alanine [mitochondrion] => L-alanine [cytoplasm]

31. L-alanine transport
   L-alanine [extracellular] + H+ [extracellular] <=> H+ [cytoplasm] + L-alanine [cytoplasm]
   Genes: (((((GAP1 or PUT4) or BAP2) or TAT2) or DIP5) or BAP3) or AGP1

32. L-arabinitol transport
   L-arabinitol [extracellular] <=> L-arabinitol [cytoplasm]

33. hypoxanthine transport
   hypoxanthine [extracellular] <=> hypoxanthine [cytoplasm]

34. hydroxymethylglutaryl-CoA transport
   3-hydroxy-3-methylglutaryl-CoA [cytoplasm] <=> 3-hydroxy-3-methylglutaryl-CoA [mitochondrion]

35. indole-3-acetate transport
   indole-3-acetate [cytoplasm] <=> indole-3-acetate [mitochondrion]

36. indole-3-acetaldehyde transport
   indol-3-ylacetaldehyde [cytoplasm] <=> indol-3-ylacetaldehyde [extracellular]

37. indole-3-acetaldehyde transport
   indol-3-ylacetaldehyde [cytoplasm] <=> indol-3-ylacetaldehyde [mitochondrion]

38. inositol hexakisphosphate transport
   myo-inositol hexakisphosphate [cytoplasm] <=> myo-inositol hexakisphosphate [nucleus]

39. inosine transport
   inosine [extracellular] => inosine [cytoplasm]

40. IPC transport
   inositol-P-ceramide B (C24) [Golgi] <=> inositol-P-ceramide B (C24) [endoplasmic reticulum]

41. IPC transport
   inositol-P-ceramide A (C24) [Golgi] <=> inositol-P-ceramide A (C24) [endoplasmic reticulum]

42. IPC transport
   inositol-P-ceramide C (C24) [Golgi] <=> inositol-P-ceramide C (C24) [endoplasmic reticulum]

43. IPC transport
   inositol-P-ceramide B' (C24) [Golgi] <=> inositol-P-ceramide B' (C24) [endoplasmic reticulum]

44. IPC transport
   inositol-P-ceramide A (C26) [Golgi] <=> inositol-P-ceramide A (C26) [endoplasmic reticulum]

45. IPC transport
   inositol-P-ceramide D (C24) [Golgi] <=> inositol-P-ceramide D (C24) [endoplasmic reticulum]

46. IPC transport
   inositol-P-ceramide B' (C26) [Golgi] <=> inositol-P-ceramide B' (C26) [endoplasmic reticulum]

47. IPC transport
   inositol-P-ceramide B (C26) [Golgi] <=> inositol-P-ceramide B (C26) [endoplasmic reticulum]

48. IPC transport
   inositol-P-ceramide C (C26) [Golgi] <=> inositol-P-ceramide C (C26) [endoplasmic reticulum]

49. L-carnitine transport
   (R)-carnitine [mitochondrion] => (R)-carnitine [cytoplasm]

50. carnitine-acetylcarnitine carrier
   (R)-carnitine [cytoplasm] + O-acetylcarnitine [peroxisome] => O-acetylcarnitine [cytoplasm] + (R)-carnitine [peroxisome]

51. carnithine-acetylcarnithine carrier
   (R)-carnitine [mitochondrion] + O-acetylcarnitine [cytoplasm] => O-acetylcarnitine [mitochondrion] + (R)-carnitine [cytoplasm]
   Genes: CRC1

52. carnitine transport
   (R)-carnitine [cytoplasm] => (R)-carnitine [peroxisome]

53. L-carnitine transport
   (R)-carnitine [extracellular] <=> (R)-carnitine [cytoplasm]
   Genes: AGP2

54. O-acetylcarnintine transport into mitochondria
   O-acetylcarnitine [cytoplasm] => O-acetylcarnitine [mitochondrion]

55. L-erythro-4-hydroxyglutamate transport
   erythro-4-hydroxy-L-glutamic acid [cytoplasm] <=> erythro-4-hydroxy-L-glutamic acid [mitochondrion]

56. L-erythro-4-hydroxyglutamate transport
   erythro-4-hydroxy-L-glutamic acid [cytoplasm] <=> erythro-4-hydroxy-L-glutamic acid [peroxisome]

57. L-isoleucine transport
   L-isoleucine [mitochondrion] => L-isoleucine [cytoplasm]

58. L-isoleucine transport
   L-isoleucine [extracellular] + H+ [extracellular] <=> H+ [cytoplasm] + L-isoleucine [cytoplasm]
   Genes: (((BAP3 or GAP1) or BAP2) or AGP1) or TAT1

59. L-isoleucine transport
   L-isoleucine [vacuole] <=> L-isoleucine [cytoplasm]
   Genes: ATG22

60. L-isoleucine transport
   L-isoleucine [cytoplasm] + H+ [vacuole] => L-isoleucine [vacuole] + H+ [cytoplasm]
   Genes: AVT1

61. L-isoleucine transport
   L-isoleucine [vacuole] + H+ [vacuole] => H+ [cytoplasm] + L-isoleucine [cytoplasm]
   Genes: AVT3 or AVT4

62. L-homoserine transport
   L-homoserine [extracellular] <=> L-homoserine [cytoplasm]

63. thiamine diphosphate transport
   TDP [cytoplasm] => TDP [mitochondrion]
   Genes: TPC1

64. taurine transport
   taurine [cytoplasm] <=> taurine [extracellular]

65. sulfate uniport
   sulphate [extracellular] => sulphate [cytoplasm]
   Genes: SUL1 or SUL2

66. sulfite transport
   sulphite [cytoplasm] => sulphite [extracellular]
   Genes: SSU1

67. spermine transport
   spermine [extracellular] + H+ [cytoplasm] <=> spermine [cytoplasm] + H+ [extracellular]
   Genes: ((TPO3 or TPO2) or TPO4) or TPO1

68. spermine transport
   spermine [cytoplasm] + H+ [vacuole] <=> spermine [vacuole] + H+ [cytoplasm]
   Genes: ((TPO3 or TPO2) or TPO4) or TPO1

69. thiamine transport
   thiamine [extracellular] + H+ [extracellular] => thiamine [cytoplasm] + H+ [cytoplasm]
   Genes: (THI7 or THI72) or NRT1

70. water diffusion
   H2O [extracellular] <=> H2O [cytoplasm]
   Genes: AQY2 or AQY1

71. zymosterol transport
   zymosterol [extracellular] <=> zymosterol [cell envelope]
   Genes: AUS1 or PDR11

72. zymosterol transport
   zymosterol [cell envelope] <=> zymosterol [cytoplasm]

73. zymosterol transport
   zymosterol [cytoplasm] <=> zymosterol [endoplasmic reticulum]

74. UTP transport
   H+ [cytoplasm] + UMP [mitochondrion] + UTP [cytoplasm] + FMN [mitochondrion] => FMN [cytoplasm] + UMP [cytoplasm] + H+ [mitochondrion] + UTP [mitochondrion]
   Genes: RIM2

75. UMP transport
   UMP [cytoplasm] <=> UMP [nucleus]

76. UTP/UMP antiport
   2 H+ [cytoplasm] + UMP [mitochondrion] + UTP [cytoplasm] => UMP [cytoplasm] + 2 H+ [mitochondrion] + UTP [mitochondrion]
   Genes: RIM2

77. urea transport
   urea [extracellular] + 2 H+ [extracellular] <=> 2 H+ [cytoplasm] + urea [cytoplasm]
   Genes: DUR3

78. uridine transport
   uridine [extracellular] + H+ [extracellular] => H+ [cytoplasm] + uridine [cytoplasm]
   Genes: FUI1

79. UDPgalactose transport
   UDP-D-galactose [cytoplasm] => UDP-D-galactose [Golgi]
   Genes: HUT1

80. uracil transport
   uracil [extracellular] + H+ [extracellular] => H+ [cytoplasm] + uracil [cytoplasm]
   Genes: FUR4

81. potassium transport
   potassium [extracellular] + H+ [extracellular] <=> potassium [cytoplasm] + H+ [cytoplasm]
   Genes: TRK1

82. pantothenate transport
   (R)-pantothenate [extracellular] + H+ [extracellular] <=> H+ [cytoplasm] + (R)-pantothenate [cytoplasm]
   Genes: FEN2

83. pentaprenyl diphosphate transport
   pentaprenyl diphosphate [cytoplasm] <=> pentaprenyl diphosphate [mitochondrion]

84. phenethyl acetate transport
   phenethyl acetate [cytoplasm] => phenethyl acetate [extracellular]

85. phosphate transport
   phosphate [extracellular] + H+ [extracellular] <=> H+ [cytoplasm] + phosphate [cytoplasm]
   Genes: (((PHO90 or PHO89) or PHO84) or PHO91) or PHO87

86. phosphate transport
   H+ [cytoplasm] + phosphate [cytoplasm] => H+ [mitochondrion] + phosphate [mitochondrion]
   Genes: MIR1 or PIC2

87. sodium proton antiporter
   sodium [cytoplasm] + H+ [extracellular] <=> sodium [extracellular] + H+ [cytoplasm]
   Genes: NHA1

88. S-methylmethionine permease
   S-methyl-L-methionine [extracellular] + H+ [extracellular] => S-methyl-L-methionine [cytoplasm] + H+ [cytoplasm]
   Genes: MMP1

89. S-adenosyl-L-methionine transport
   S-adenosyl-L-methionine [extracellular] + H+ [extracellular] => H+ [cytoplasm] + S-adenosyl-L-methionine [cytoplasm]
   Genes: SAM3

90. S-adenosyl-L-methionine transport
   S-adenosyl-L-methionine [cytoplasm] <=> S-adenosyl-L-methionine [mitochondrion]
   Genes: PET8

91. pyridoxine symport
   pyridoxine [extracellular] + H+ [extracellular] <=> H+ [cytoplasm] + pyridoxine [cytoplasm]
   Genes: TPN1

92. pyruvate transport
   pyruvate [extracellular] + H+ [extracellular] <=> pyruvate [cytoplasm] + H+ [cytoplasm]
   Genes: JEN1

93. pyruvate transport
   pyruvate [cytoplasm] + H+ [cytoplasm] => H+ [mitochondrion] + pyruvate [mitochondrion]
   Genes: MPC1 and (MPC3 or MPC2)

94. D-lactate/pyruvate antiport
   (R)-lactate [cytoplasm] + pyruvate [mitochondrion] <=> pyruvate [cytoplasm] + (R)-lactate [mitochondrion]

95. ATPase, cytosolic
   ATP [cytoplasm] + H2O [cytoplasm] => ADP [cytoplasm] + phosphate [cytoplasm] + H+ [extracellular]
   Genes: (YND1 or ((PMP1 and PMA1) and PMP2)) or ((PMP1 and PMA2) and PMP2)

96. ATP synthase
   4 H+ [cytoplasm] + phosphate [mitochondrion] + ADP [mitochondrion] => 3 H+ [mitochondrion] + ATP [mitochondrion] + H2O [mitochondrion]
   Genes: ((((((((((((((OLI1 and ATP1) and ATP5) and ATP6) and ATP2) and ATP8) and ATP3) and ATP17) and ATP18) and TIM11) and ATP7) and ATP15) and ATP16) and ATP4) and ATP14) or ((((((((((((((ATP20 and OLI1) and ATP1) and ATP5) and ATP6) and ATP2) and ATP8) and ATP3) and ATP17) and ATP18) and ATP7) and ATP15) and ATP16) and ATP4) and ATP14)

97. tetracosanoyl-CoA transport
   tetracosanoyl-CoA [cytoplasm] <=> tetracosanoyl-CoA [endoplasmic reticulum]

98. squalene-2,3-epoxide transport
   (S)-2,3-epoxysqualene [endoplasmic reticulum] <=> (S)-2,3-epoxysqualene [cytoplasm]

99. squalene transport
   squalene [cytoplasm] <=> squalene [endoplasmic reticulum]

100. succinate transport
   succinate [extracellular] <=> succinate [cytoplasm]

101. succinate transport
   phosphate [mitochondrion] + succinate [cytoplasm] => succinate [mitochondrion] + phosphate [cytoplasm]
   Genes: DIC1

102. succinate-fumarate transport
   fumarate [mitochondrion] + succinate [cytoplasm] => succinate [mitochondrion] + fumarate [cytoplasm]
   Genes: SFC1

103. formate transport
   fumarate [extracellular] <=> fumarate [cytoplasm]

104. complex sphingolipid transport
   complex sphingolipid [Golgi] <=> complex sphingolipid [cytoplasm]

105. coenzyme A transport
   CoA [peroxisome] <=> CoA [cytoplasm]

106. D-arabinose transport
   D-arabinose [extracellular] <=> D-arabinose [cytoplasm]

107. D-erythrose 4-phosphate transport
   D-erythrose 4-phosphate [cytoplasm] <=> D-erythrose 4-phosphate [mitochondrion]

108. triglyceride transport
   triglyceride [cytoplasm] <=> triglyceride [lipid particle]

109. tryptophol transport
   tryptophol [cytoplasm] <=> tryptophol [extracellular]

110. trehalose vacuolar transport
   trehalose [cytoplasm] <=> trehalose [vacuole]

111. tryptophol transport
   tryptophol [cytoplasm] <=> tryptophol [mitochondrion]

112. D-glucosamine 6-phosphate uniport
   alpha-D-glucosamine 6-phosphate [extracellular] <=> alpha-D-glucosamine 6-phosphate [cytoplasm]

113. D-sorbitol transport
   D-glucitol [extracellular] <=> D-glucitol [cytoplasm]

114. D-xylose transport
   D-xylose [extracellular] <=> D-xylose [cytoplasm]

115. trehalose transporter
   H+ [cytoplasm] + trehalose [cytoplasm] <=> H+ [extracellular] + trehalose [extracellular]
   Genes: MAL11

116. thymidine transport
   thymidine [extracellular] => thymidine [cytoplasm]

117. deoxyadenosine transport
   2'-deoxyadenosine [extracellular] => 2'-deoxyadenosine [cytoplasm]

118. dCDP transport
   dCDP [cytoplasm] <=> dCDP [nucleus]

119. dADP transport
   dADP [cytoplasm] <=> dADP [nucleus]

120. deamino-NAD+ diffusion
   deamido-NAD(+) [cytoplasm] <=> deamido-NAD(+) [nucleus]

121. dhnpt transport
   7,8-dihydroneopterin [cytoplasm] <=> 7,8-dihydroneopterin [mitochondrion]

122. deoxycytidine transport
   deoxycytidine [extracellular] => deoxycytidine [cytoplasm]

123. deoxyinosine transport
   2'-deoxyinosine [extracellular] => 2'-deoxyinosine [cytoplasm]

124. deoxyguanosine transport
   2'-deoxyguanosine [extracellular] => 2'-deoxyguanosine [cytoplasm]

125. deoxyuridine transport
   2'-deoxyuridine [extracellular] => 2'-deoxyuridine [cytoplasm]

126. dGDP transport
   dGDP [cytoplasm] <=> dGDP [nucleus]

127. water diffusion
   H2O [cytoplasm] <=> H2O [peroxisome]

128. water diffusion
   H2O [cytoplasm] <=> H2O [vacuole]

129. water diffusion
   H2O [cytoplasm] <=> H2O [mitochondrion]

130. water diffusion
   H2O [cytoplasm] <=> H2O [nucleus]

131. water diffusion
   H2O [cytoplasm] <=> H2O [endoplasmic reticulum]

132. water diffusion
   H2O [cytoplasm] <=> H2O [Golgi]

133. dolichol phosphate transport
   dolichyl phosphate [cytoplasm] <=> dolichyl phosphate [endoplasmic reticulum]

134. diphosphate transport
   diphosphate [cytoplasm] <=> diphosphate [peroxisome]

135. dihydroxyacetone phosphate transport
   dihydroxyacetone phosphate [mitochondrion] <=> dihydroxyacetone phosphate [cytoplasm]

136. dihydropteroate transport
   7,8-dihydropteroate [cytoplasm] <=> 7,8-dihydropteroate [mitochondrion]

137. dihydrofolate transport
   dihydrofolic acid [cytoplasm] <=> dihydrofolic acid [mitochondrion]

138. diglyceride transport
   diglyceride [Golgi] <=> diglyceride [cytoplasm]

139. diglyceride transport
   diglyceride [cytoplasm] <=> diglyceride [lipid particle]

140. triacylglycerol lipase
   fatty acid [lipid particle] + diglyceride [lipid particle] => H2O [cytoplasm] + triglyceride [lipid particle]
   Genes: (TGL5 or TGL3) or TGL4

141. phosphatidyl glycerol phospholipase C
   H2O [cytoplasm] + phosphatidylglycerol [lipid particle] <=> glycerol 3-phosphate [lipid particle] + diglyceride [lipid particle]
   Genes: PGC1

142. diglyceride transport
   diglyceride [cytoplasm] <=> diglyceride [nucleus]

143. ergosterol ester transport
   ergosterol ester [cytoplasm] <=> ergosterol ester [cell envelope]

144. steryl ester hydrolase
   ergosterol ester [cell envelope] + H2O [cytoplasm] => 0.692308 fatty acid [cell envelope] + ergosterol [cell envelope]
   Genes: YEH2

145. ergosterol transport
   ergosterol [cytoplasm] <=> ergosterol [cell envelope]

146. ergosterol transport
   ergosterol [cell envelope] <=> ergosterol [cytoplasm]
   Genes: AUS1 or PDR11

147. ergosterol transport
   ergosterol [cytoplasm] <=> ergosterol [lipid particle]

148. steryl ester hydrolase
   0.692308 fatty acid [lipid particle] + ergosterol [lipid particle] <=> H2O [cytoplasm] + ergosterol ester [lipid particle]
   Genes: YEH1 or TGL1

149. ergosterol ester transport
   ergosterol ester [cytoplasm] <=> ergosterol ester [lipid particle]

150. ergosterol transport
   ergosterol [endoplasmic reticulum] <=> ergosterol [cytoplasm]

151. ergosterol transport
   ergosterol [extracellular] <=> ergosterol [cytoplasm]
   Genes: AUS1 or PDR11

152. fatty acid transport
   fatty acid [cytoplasm] <=> fatty acid [cell envelope]

153. phospholipase B
   sn-glycero-3-phosphocholine [cell envelope] + 0.807692 fatty acid [cell envelope] + H+ [cell envelope] <=> 1-acylglycerophosphocholine [cell envelope] + H2O [cytoplasm]
   Genes: PLB2 or PLB3

154. phospholipase B
   2 fatty acid [cell envelope] + glycerophosphatidylethanolamine [cell envelope] <=> phosphatidylethanolamine [cell envelope] + 2 H2O [cytoplasm]
   Genes: PLB1

155. DNF1 flippase
   phosphatidylethanolamine [cytoplasm] <=> phosphatidylethanolamine [cell envelope]
   Genes: DNF1 or DNF2

156. phospholipase B
   sn-glycero-3-phosphocholine [cell envelope] + 2 fatty acid [cell envelope] + H+ [cell envelope] <=> phosphatidylcholine [cell envelope] + 2 H2O [cytoplasm]
   Genes: PLB1

157. phospholipase D
   phosphatidylcholine [cell envelope] + H2O [cytoplasm] => phosphatidate [cell envelope] + choline [cell envelope]
   Genes: SPO14

158. choline transport
   choline [cell envelope] <=> choline [cytoplasm]

159. phosphatidate transport
   phosphatidate [cell envelope] <=> phosphatidate [cytoplasm]

160. phosphatidate transport
   phosphatidate [extracellular] <=> phosphatidate [cytoplasm]

161. phosphatidate transport
   phosphatidate [cytoplasm] <=> phosphatidate [mitochondrion]

162. phosphatidate transport
   phosphatidate [endoplasmic reticulum] <=> phosphatidate [cytoplasm]

163. DNF1 flippase
   phosphatidylcholine [cytoplasm] <=> phosphatidylcholine [cell envelope]
   Genes: DNF1 or DNF2

164. dUMP transport
   dUMP [cytoplasm] <=> dUMP [nucleus]

165. dTTP uniport
   dTTP [extracellular] <=> dTTP [cytoplasm]

166. dUDP diffusion
   dUDP [cytoplasm] <=> dUDP [nucleus]

167. ethanol transport
   ethanol [cytoplasm] <=> ethanol [extracellular]

168. ethanol transport, mitochondrial
   ethanol [cytoplasm] <=> ethanol [mitochondrion]

169. farnesyl diphosphate transport
   farnesyl diphosphate [cytoplasm] <=> farnesyl diphosphate [mitochondrion]

170. lipid phosphate phosphatase
   1,2-diacylglycerol 3-diphosphate [cell envelope] + H2O [cytoplasm] => phosphatidate [cell envelope] + phosphate [cytoplasm] + 2 H+ [cell envelope]
   Genes: LPP1

171. fatty acid transport
   hexacosanoyl-CoA [cytoplasm] <=> hexacosanoyl-CoA [peroxisome]

172. fatty acid transport
   tetracosanoyl-CoA [cytoplasm] <=> tetracosanoyl-CoA [peroxisome]

173. fatty acid transport
   myristoleate [cytoplasm] => myristoleate [peroxisome]

174. fatty acid transport
   laurate [cytoplasm] => laurate [peroxisome]

175. fatty acid transport
   decanoate [cytoplasm] => decanoate [peroxisome]

176. fatty acid transport
   octanoate [cytoplasm] => octanoate [peroxisome]

177. fatty acid transport
   myristate [extracellular] <=> myristate [cytoplasm]

178. fatty acid transport
   myristate [cytoplasm] => myristate [peroxisome]

179. fatty acid transport
   fatty acid [cytoplasm] <=> fatty acid [lipid particle]

180. steryl ester hydrolase
   0.692308 fatty acid [lipid particle] + zymosterol [lipid particle] <=> H2O [cytoplasm] + zymosterol ester [lipid particle]
   Genes: YEH1 or TGL1

181. steryl ester hydrolase
   0.692308 fatty acid [lipid particle] + fecosterol [lipid particle] <=> fecosterol ester [lipid particle] + H2O [cytoplasm]
   Genes: YEH1 or TGL1

182. fatty-acyl-ACP transport
   (Z)-tetradec-7-enoyl-ACP [mitochondrion] => (Z)-tetradec-7-enoyl-ACP [cytoplasm]

183. fatty-acyl-ACP transport
   myristoyl-ACP [mitochondrion] => myristoyl-ACP [cytoplasm]

184. phenylacetaldehyde transport
   phenylacetaldehyde [cytoplasm] <=> phenylacetaldehyde [mitochondrion]

185. fatty-acyl-ACP transport
   cis-palmitoleoyl-ACP [mitochondrion] => cis-palmitoleoyl-ACP [cytoplasm]

186. phenylacetaldehyde transport
   phenylacetaldehyde [cytoplasm] <=> phenylacetaldehyde [extracellular]

187. fatty-acyl-ACP transport
   palmitoyl-ACP [mitochondrion] => palmitoyl-ACP [cytoplasm]

188. fatty-acyl-ACP transport
   lauroyl-ACP [mitochondrion] => lauroyl-ACP [cytoplasm]

189. fatty-acyl-ACP transport
   stearoyl-ACP [mitochondrion] => stearoyl-ACP [cytoplasm]

190. phosphate transport
   phosphate [cytoplasm] <=> phosphate [peroxisome]

191. fatty-acyl-ACP transport
   cis-vaccenoyl-ACP [mitochondrion] => cis-vaccenoyl-ACP [cytoplasm]

192. phosphate transport
   phosphate [cytoplasm] <=> phosphate [vacuole]

193. fatty-acyl-ACP transport
   octadec-9-ynoyl-ACP [mitochondrion] => octadec-9-ynoyl-ACP [cytoplasm]

194. formate transport
   formate [extracellular] <=> formate [cytoplasm]

195. formate transport
   formate [mitochondrion] => formate [cytoplasm]

196. protoporphyrinogen IX transport
   protoporphyrinogen [cytoplasm] <=> protoporphyrinogen [mitochondrion]

197. PRPP transport
   PRPP [cytoplasm] <=> PRPP [mitochondrion]

198. phosphatidylethanolamine transport
   phosphatidylethanolamine [cytoplasm] <=> phosphatidylethanolamine [mitochondrion]

199. phosphatidylcholine transport
   phosphatidylcholine [mitochondrion] <=> phosphatidylcholine [cytoplasm]

200. DNF3 flippase
   phosphatidylcholine [Golgi] <=> phosphatidylcholine [cytoplasm]
   Genes: DNF3

201. phosphatidylethanolamine vacuolar transport
   phosphatidylethanolamine [cytoplasm] <=> phosphatidylethanolamine [vacuole]

202. sn-glycerol 3-phosphate transport
   glycerol 3-phosphate [cytoplasm] <=> glycerol 3-phosphate [endoplasmic reticulum]

203. ribose transporter
   D-ribose [extracellular] => D-ribose [cytoplasm]

204. S-adenosyl-L-homocysteine transport
   S-adenosyl-L-homocysteine [cytoplasm] <=> S-adenosyl-L-homocysteine [mitochondrion]

205. riboflavin transport
   riboflavin [extracellular] => riboflavin [cytoplasm]

206. riboflavin transport
   riboflavin [cytoplasm] => riboflavin [mitochondrion]

207. chitin deacetylase
   H2O [cytoplasm] + chitin [cytoplasm] => H+ [cytoplasm] + acetate [cytoplasm] + chitosan [cell envelope]
   Genes: CDA1 or CDA2

208. acetate transport
   acetate [cytoplasm] <=> acetate [nucleus]

209. acetate transport
   acetate [cytoplasm] <=> acetate [extracellular]
   Genes: ADY2

210. quinolinate transport
   quinolinate [cytoplasm] <=> quinolinate [mitochondrion]

211. reduced thioredoxin transport
   TRX1 [cytoplasm] <=> TRX1 [peroxisome]

212. pyrophosphate transport
   diphosphate [cytoplasm] <=> diphosphate [mitochondrion]

213. NADH dehydrogenase, cytosolic/mitochondrial
   NADH [cytoplasm] + H+ [cytoplasm] + ubiquinone-6 [mitochondrion] => ubiquinol-6 [mitochondrion] + NAD [cytoplasm]
   Genes: NDE1 or NDE2

214. dolichyl-phosphate D-mannosyltransferase
   GDP-alpha-D-mannose [cytoplasm] + dolichyl phosphate [cytoplasm] => dolichyl D-mannosyl phosphate [endoplasmic reticulum] + GDP [cytoplasm]
   Genes: DPM1

215. 7,8-diaminononanoate transport
   7,8-diaminononanoate [extracellular] <=> 7,8-diaminononanoate [cytoplasm]

216. acetylcarnitine transport
   O-acetylcarnitine [peroxisome] => O-acetylcarnitine [cytoplasm]

217. acetyl-CoA transport
   acetyl-CoA [cytoplasm] <=> acetyl-CoA [nucleus]

218. acetaldehyde transport
   acetaldehyde [mitochondrion] <=> acetaldehyde [cytoplasm]

219. acetaldehyde transport
   acetaldehyde [extracellular] <=> acetaldehyde [cytoplasm]

220. 3-octaprenyl-4-hydroxybenzoate transport
   3-hexaprenyl-4-hydroxybenzoic acid [cytoplasm] <=> 3-hexaprenyl-4-hydroxybenzoic acid [mitochondrion]

221. 3-methylbutanal transport
   3-methylbutanal [cytoplasm] <=> 3-methylbutanal [mitochondrion]

222. 4-aminobenzoate transport
   4-aminobenzoate [cytoplasm] <=> 4-aminobenzoate [extracellular]

223. V-ATPase, vacuole
   H2O [vacuole] + ATP [vacuole] + 2 H+ [vacuole] => phosphate [vacuole] + 3 H+ [cytoplasm] + ADP [vacuole]
   Genes: (((((((((((VMA5 and VMA10) and VMA8) and VMA13) and VMA1) and VMA4) and VMA7) and VMA3) and VMA6) and VPH1) and VMA11) and VMA2) and VMA16

224. 4-hydroxy-2-oxoglutarate transport
   4-hydroxy-2-oxoglutarate [cytoplasm] <=> 4-hydroxy-2-oxoglutarate [mitochondrion]

225. V-ATPase, Golgi
   2 H+ [Golgi] + H2O [Golgi] + ATP [Golgi] => 3 H+ [cytoplasm] + ADP [Golgi] + phosphate [Golgi]
   Genes: (((((((((((STV1 and VMA5) and VMA10) and VMA8) and VMA13) and VMA1) and VMA4) and VMA7) and VMA3) and VMA6) and VMA11) and VMA2) and VMA16

226. 4-aminobenzoate transport
   4-aminobenzoate [cytoplasm] <=> 4-aminobenzoate [mitochondrion]

227. 4-hydroxy-2-oxoglutarate transport
   4-hydroxy-2-oxoglutarate [cytoplasm] <=> 4-hydroxy-2-oxoglutarate [peroxisome]

228. 4-hydroxybenzoate transport
   4-hydroxybenzoate [cytoplasm] <=> 4-hydroxybenzoate [mitochondrion]

229. (R)-mevalonate transport
   (R)-mevalonate [extracellular] <=> (R)-mevalonate [cytoplasm]

230. (R,R)-butanediol transport
   (R,R)-2,3-butanediol [cytoplasm] <=> (R,R)-2,3-butanediol [extracellular]

231. 2-methylbutyl transport
   2-methylbutyl acetate [cytoplasm] => 2-methylbutyl acetate [extracellular]

232. taurcholate via ABC system
   H2O [vacuole] + ATP [vacuole] + taurocholic acid [cytoplasm] => taurocholic acid [vacuole] + phosphate [vacuole] + H+ [vacuole] + ADP [vacuole]
   Genes: YBT1

233. citrate transport
   citrate [extracellular] <=> citrate [cytoplasm]

234. citrate/malate antiport
   (S)-malate [cytoplasm] + citrate [peroxisome] <=> citrate [cytoplasm] + (S)-malate [peroxisome]

235. malate/oxaloacetate shuttle
   (S)-malate [peroxisome] + oxaloacetate [cytoplasm] <=> oxaloacetate [peroxisome] + (S)-malate [cytoplasm]

236. 2-oxoadipate and 2-oxoglutarate transport
   2-oxoadipic acid [mitochondrion] + (S)-malate [cytoplasm] => 2-oxoadipic acid [cytoplasm] + (S)-malate [mitochondrion]
   Genes: ODC2 or ODC1

237. citrate transport
   citrate [cytoplasm] + (S)-malate [mitochondrion] <=> (S)-malate [cytoplasm] + citrate [mitochondrion]
   Genes: CTP1

238. oxoglutarate/malate exchange
   2-oxoglutarate [mitochondrion] + (S)-malate [cytoplasm] => 2-oxoglutarate [cytoplasm] + (S)-malate [mitochondrion]
   Genes: ODC2 or ODC1

239. AKG transporter, peroxisome
   2-oxoglutarate [cytoplasm] <=> 2-oxoglutarate [peroxisome]

240. alpha-ketoglutarate/malate transporter
   2-oxoglutarate [cytoplasm] + (S)-malate [extracellular] <=> (S)-malate [cytoplasm] + 2-oxoglutarate [extracellular]

241. L-malate transport
   (S)-malate [extracellular] <=> (S)-malate [cytoplasm]

242. malate transport
   phosphate [mitochondrion] + (S)-malate [cytoplasm] => (S)-malate [mitochondrion] + phosphate [cytoplasm]
   Genes: DIC1

243. 2-oxoglutarate transport
   2-oxoglutarate [extracellular] <=> 2-oxoglutarate [cytoplasm]

244. AKG transporter, mitochonrial
   2-oxoglutarate [cytoplasm] + citrate [mitochondrion] <=> citrate [cytoplasm] + 2-oxoglutarate [mitochondrion]
   Genes: YHM2

245. citrate/isocitrate antiport
   citrate [cytoplasm] + isocitrate [peroxisome] <=> isocitrate [cytoplasm] + citrate [peroxisome]

246. citrate transport
   citrate [cytoplasm] + isocitrate [mitochondrion] <=> isocitrate [cytoplasm] + citrate [mitochondrion]
   Genes: CTP1

247. citrate transport
   citrate [cytoplasm] + phosphoenolpyruvate [mitochondrion] <=> citrate [mitochondrion] + phosphoenolpyruvate [cytoplasm]
   Genes: CTP1

248. 2-oxoglutarate transport
   2-oxoglutarate [cytoplasm] <=> 2-oxoglutarate [nucleus]

249. ceramide transport
   ceramide-2 (C26) [Golgi] <=> ceramide-2 (C26) [endoplasmic reticulum]

250. ceramide transport
   ceramide-4 (C26) [Golgi] <=> ceramide-4 (C26) [endoplasmic reticulum]

251. coenzyme A transport
   CoA [cytoplasm] <=> CoA [nucleus]

252. coenzyme A transport
   CoA [cytoplasm] <=> CoA [endoplasmic reticulum]

253. ergosta-5,7,22,24(28)-tetraen-3beta-ol transport
   ergosta-5,7,22,24(28)-tetraen-3beta-ol [extracellular] <=> ergosta-5,7,22,24(28)-tetraen-3beta-ol [cytoplasm]

254. ergosta-5,6,22,24,(28)-tetraen-3beta-ol transport
   ergosta-5,7,22,24(28)-tetraen-3beta-ol [cytoplasm] <=> ergosta-5,7,22,24(28)-tetraen-3beta-ol [endoplasmic reticulum]

255. CO2 transport
   CO2 [cytoplasm] <=> CO2 [extracellular]

256. steryl ester hydrolase
   fecosterol ester [cell envelope] + H2O [cytoplasm] => fecosterol [cell envelope] + 0.692308 fatty acid [cell envelope]
   Genes: YEH2

257. fecosterol transport
   fecosterol [cell envelope] <=> fecosterol [cytoplasm]
   Genes: AUS1 or PDR11

258. fecosterol transport
   fecosterol [extracellular] <=> fecosterol [cytoplasm]
   Genes: AUS1 or PDR11

259. fecosterol transport
   fecosterol [cytoplasm] <=> fecosterol [endoplasmic reticulum]

260. steryl ester hydrolase
   zymosterol ester [cell envelope] + H2O [cytoplasm] => zymosterol [cell envelope] + 0.692308 fatty acid [cell envelope]
   Genes: YEH2

261. CO2 transport
   CO2 [cytoplasm] <=> CO2 [endoplasmic reticulum]

262. CO2 transport
   CO2 [cytoplasm] <=> CO2 [Golgi]

263. CO2 transport
   CO2 [cytoplasm] <=> CO2 [peroxisome]

264. CO2 transport
   CO2 [cytoplasm] <=> CO2 [mitochondrion]

265. CO2 transport
   CO2 [cytoplasm] <=> CO2 [vacuole]

266. 14-demethyllanosterol transport
   14-demethyllanosterol [extracellular] <=> 14-demethyllanosterol [cytoplasm]

267. CO2 transport
   CO2 [nucleus] <=> CO2 [cytoplasm]

268. type II phosphatidylinositol 4-kinase
   ATP [cytoplasm] + phosphatidylinositol [cell envelope] <=> 1-phosphatidyl-1D-myo-inositol 4-phosphate [cell envelope] + ADP [cytoplasm]
   Genes: LSB6

269. phosphatidylinositol-4-phosphate 5-kinase
   1-phosphatidyl-1D-myo-inositol 4-phosphate [cell envelope] + ATP [cytoplasm] => ADP [cytoplasm] + 1-phosphatidyl-1D-myo-inositol 4,5-bisphosphate [cell envelope]
   Genes: MSS4

270. phosphatidylinositol 4,5-bisphosphate 5-phosphatase
   H2O [cytoplasm] + 1-phosphatidyl-1D-myo-inositol 4,5-bisphosphate [cell envelope] => 1-phosphatidyl-1D-myo-inositol 4-phosphate [cell envelope] + phosphate [cytoplasm] + 2 H+ [cell envelope]
   Genes: (INP52 or INP53) or INP51

271. polyphosphatidylinositol phosphatase
   1-phosphatidyl-1D-myo-inositol 4-phosphate [cell envelope] + H2O [cytoplasm] <=> 1-phosphatidyl-1D-myo-inositol [cell envelope] + phosphate [cytoplasm] + 2 H+ [cell envelope]
   Genes: INP52 or INP53

272. phosphatidylinositol 4-kinase
   1-phosphatidyl-1D-myo-inositol [cell envelope] + ATP [cytoplasm] => 1-phosphatidyl-1D-myo-inositol 4-phosphate [cell envelope] + ADP [cytoplasm]
   Genes: STT4 or LSB6

273. polyphosphatidylinositol phosphatase
   1-phosphatidyl-1D-myo-inositol 3-phosphate [cell envelope] + H2O [cytoplasm] <=> 1-phosphatidyl-1D-myo-inositol [cell envelope] + phosphate [cytoplasm] + 2 H+ [cell envelope]
   Genes: INP52 or INP53

274. bicarbonate transport
   bicarbonate [cytoplasm] <=> bicarbonate [nucleus]

275. oleoyl-CoA transport
   oleoyl-CoA [cytoplasm] => oleoyl-CoA [endoplasmic reticulum]

276. H+ diffusion
   H+ [cytoplasm] => H+ [mitochondrion]

277. coenzyme A: cytoplasm to LP
   CoA [cytoplasm] <=> CoA [lipid particle]

278. ATP transport
   ATP [cytoplasm] <=> ATP [endoplasmic reticulum]

279. ATP diffusion
   ATP [cytoplasm] <=> ATP [nucleus]

280. ATP transport
   ATP [cytoplasm] <=> ATP [peroxisome]

281. ceramide transport
   ceramide-1 (C26) [Golgi] <=> ceramide-1 (C26) [endoplasmic reticulum]

282. ceramide transport
   ceramide-2 (C24) [Golgi] <=> ceramide-2 (C24) [endoplasmic reticulum]

283. ceramide transport
   ceramide-4 (C24) [Golgi] <=> ceramide-4 (C24) [endoplasmic reticulum]

284. CDP transport
   CDP [cytoplasm] <=> CDP [nucleus]

285. ceramide transport
   ceramide-1 (C24) [Golgi] <=> ceramide-1 (C24) [endoplasmic reticulum]

Subsystem: Transport